One subsystem of AGORA2 Escherichia coli str K 12 substr MDS42, a genome-scale metabolic model of Escherichia coli str K 12 substr MDS42, version 2.01: 14 reactions and 13 genes.

- D-ribulose 5-phosphate(2-) → 3,4-dihydroxy-2-butanone 4-phosphate + Formate + H+ in the cytosol. 3,4-Dihydroxy-2-butanone-4-phosphate synthase (EC 4.1.99.12), encoded by 1110693.3.2506_6.peg.
- 4-(1-D-Ribitylamino)-5-aminouracil + 3,4-dihydroxy-2-butanone 4-phosphate → 6,7-Dimethyl-8-(1-D-ribityl)lumazine + 2 H2O + phosphate in the cytosol. riboflavin synthase (EC 2.5.1.9), encoded by 1110693.3.314_8.peg.
- 2 6,7-Dimethyl-8-(1-D-ribityl)lumazine → 4-(1-D-Ribitylamino)-5-aminouracil + Riboflavin in the cytosol. riboflavin synthase (EC 2.5.1.9), encoded by 1110693.3.1330_10.peg.
- ATP + Riboflavin → ADP + FMN + H+ in the cytosol. Riboflavin Kinase (EC 2.7.1.26), encoded by 1110693.3.15_19_17.peg.
- ATP + FMN + H+ → FAD + Diphosphate in the cytosol. FMN Adenylyltransferase (EC 2.7.7.2), encoded by 1110693.3.15_19_17.peg.
- FMN + H+ + NADH → Reduced FMN + NAD+ in the cytosol. FMN reductase (EC 1.5.1.29), encoded by ECMDS42_RS04050.
- 2,5-Diamino-6-(ribosylamino)-4-(3H)-pyrimidinone 5-phosphate + H2O + H+ → 5-Amino-6-(5-phosphoribosylamino)uracil + Ammonium in the cytosol. diaminohydroxyphosphoribosylaminopryrimidine deaminase (25drapp) (EC 3.5.4.26), encoded by 1110693.3.313_2_5.peg.
- 5-Amino-6-(5-phosphoribosylamino)uracil + H+ + NADPH → 5-Amino-6-(5-phosphoribitylamino)uracil + NADP+ in the cytosol. 5-amino-6-(5-phosphoribosylamino)uracil reductase (EC 1.1.1.193), encoded by 1110693.3.313_2_5.peg.
- 5-Amino-6-(5-phosphoribitylamino)uracil + H2O → 4-(1-D-Ribitylamino)-5-aminouracil + phosphate in the cytosol. pyrimidine phosphatase (EC 3.1.3.-), no gene assigned.
- 4 Fe2+ + 4 H+ + O2 → 4 Fe3+ + 2 H2O in the cytosol. Ferroxidase (EC 1.16.3.1), encoded by ECMDS42_RS03410.
- GTP + 3 H2O → 2,5-Diamino-6-hydroxy-4-(5-phosphoribosylamino)-pyrimidine + Formate + 2 H+ + Diphosphate in the cytosol. GTP cyclohydrolase II (EC 3.5.4.25), encoded by 1110693.3.1070.peg.
- 2,5-Diamino-6-hydroxy-4-(5-phosphoribosylamino)-pyrimidine + H2O + H+ → 5-Amino-6-(5-phosphoribosylamino)uracil + Ammonium in the cytosol. diaminohydroxyphosphoribosylaminopyrimidine deaminase (EC 3.5.4.26), encoded by ECMDS42_RS01620 and ECMDS42_RS01620.
- ATP + GTP → AMP + Guanosine 3-diphosphate 5-triphosphate + H+ in the cytosol. GTP diphosphokinase (EC 2.7.6.5), encoded by ECMDS42_RS11730 or ECMDS42_RS15805.
- H2O + NMN → phosphate + N-Ribosylnicotinamide in the cytosol. 5-Nucleotidase (dTMP) (EC 3.1.3.35, 3.1.3.5, 3.1.3.89), encoded by ECMDS42_RS01955 or ECMDS42_RS17920.

Genes: 1110693.3.313_2_5.peg, 1110693.3.2506_6.peg, ECMDS42_RS01620, ECMDS42_RS03410, 1110693.3.15_19_17.peg, ECMDS42_RS04050, 1110693.3.1070.peg, ECMDS42_RS11730, ECMDS42_RS15805, ECMDS42_RS01955, ECMDS42_RS17920, 1110693.3.314_8.peg, 1110693.3.1330_10.peg

Subsystem: Vitamin B2 metabolism